A KEGG organism pathway
Organism: Hydrogenophaga sp. PBC (Prokaryotes > Bacteria > Betaproteobacteria > Hydrogenophaga)
The steps and any description are KEGG's general ones. This genome's genes are matched to them by orthology.

[Genes]
Q5W_15665: single-stranded-DNA-specific exonuclease RecJ [K07462; EC 3.1.-.-]
Q5W_18820: single-stranded DNA-binding protein [K03111]
Q5W_14805: DNA repair protein RecO [K03584]
Q5W_08000: recombination protein RecR [K06187]
Q5W_19290: recombinase RecA [K03553]
Q5W_05170: DNA polymerase I [K02335; EC 2.7.7.7]
Q5W_00440: Holliday junction DNA helicase RuvA [K03550]
Q5W_00445: Holliday junction DNA helicase RuvB [K03551; EC 5.6.2.4]
Q5W_02660: crossover junction endodeoxyribonuclease RuvC [K01159; EC 3.1.21.10]
Q5W_18495: ATP-dependent DNA helicase RecG [K03655; EC 5.6.2.4]
Q5W_07205: DNA polymerase III subunit alpha [K02337; EC 2.7.7.7]
Q5W_23070: DNA polymerase III subunit beta [K02338; EC 2.7.7.7]
Q5W_07990: DNA polymerase III, subunit gamma and tau [K02343; EC 2.7.7.7]
Q5W_24250: DNA polymerase III subunit delta [K02340; EC 2.7.7.7]
Q5W_09575: DNA polymerase III subunit delta' [K02341; EC 2.7.7.7]
Q5W_02000: hypothetical protein [K02342; EC 2.7.7.7]
Q5W_13345: DNA polymerase III subunit epsilon [K02342; EC 2.7.7.7]
Q5W_12635: hypothetical protein [K02339; EC 2.7.7.7]
Q5W_20490: primosomal protein N' [K04066; EC 5.6.2.4]
Q5W_08630: primosomal replication protein N [K02686]

This pathway is Homologous recombination - Hydrogenophaga sp. PBC.
KEGG pathway hyb03440
Class: Genetic Information Processing > Replication and repair
